Xenobiotics metabolism in Escherichia coli 3006
Subsystem of AGORA2 Escherichia coli 3006, a genome-scale metabolic model of Escherichia coli 3006, version 2.01. It holds 38 reactions and 42 genes.

1. 2-Aryl-2-methylmalonate carboxy-lyase
   2-Aryl-2-methylmalonate + H+ ⇌ 2-Arylpropionate + CO2  (cytosol)
   Genes: EC3006_RS10095 or WP_001283503.1

2. alcophosphamide:NAD+ oxidoreductase
   Aldophosphamide + H+ + NADH ⇌ Alcophosphamide + NAD+  (cytosol)
   Genes: EC3006_RS15185 or EC3006_RS01220 or EC3006_RS04395 or WP_000737345.1 or WP_001058802.1 or EC3006_RS16170 or WP_000700809.1

3. 2-carboxybenzaldehyde dehydrogenase
   H2O + NAD+ + o-Formylbenzoic acid ⇌ 2 H+ + NADH + Phthalate  (cytosol)
   Genes: EC3006_RS05250 or WP_000799956.1

4. Cyclohexylamine:oxygen oxidoreductase (deaminating)
   Cyclohexylamine + H2O + O2 → Cyclohexanone + Hydrogen peroxide + Ammonium  (cytosol)
   Genes: WP_001094499.1 or EC3006_RS09175

5. (1-Hydroxycyclohexan-1-yl)acetyl-CoA cyclohexanone-lyase
   (1-Hydroxycyclohexan-1-yl)acetyl-CoA ⇌ Acetyl-CoA + Cyclohexanone + H+  (cytosol)
   Genes: EC3006_RS21105 or WP_001013499.1

6. cyclohexane-1,2-dione acylhydrolase (decyclizing)
   6-Oxohexanoate + H+ ⇌ Cyclohexan-1,2-dione + H2O  (cytosol)
   Genes: EC3006_RS11735

7. Cyclohexa-1,5-dienecarbonyl-CoA hydro-lyase
   Cyclohexa-1,5-dienecarbonyl-CoA + H2O ⇌ 6-Hydroxycyclohex-1-ene-1-carboxyl-CoA  (cytosol)
   Genes: WP_000616238.1

8. cis-2-Chloro-4-carboxymethylenebut-2-en-1,4-olide cis-trans-isomerase
   cis-2-Chlorodienelactone ⇌ trans-2-Chlorodienelactone  (cytosol)
   Genes: EC3006_RS11740 or WP_072134234.1

9. cis-3-Chloro-2-propene-1-ol:NAD+ oxidoreductase
   cis-3-Chloro-2-propene-1-ol + NAD+ ⇌ cis-3-Chloroallyl aldehyde + H+ + NADH  (cytosol)
   Genes: WP_000700809.1 or EC3006_RS16170 or WP_001058802.1 or WP_000737345.1 or EC3006_RS01220 or EC3006_RS15185 or EC3006_RS04395

10. Cephalosporin-C acetylhdrolase
   Cephalosporin C + H2O ⇌ Acetate + Deacetylcephalosporin C + H+  (cytosol)
   Genes: WP_001326774.1

11. Malonyl-CoA:3,4-dichloroaniline N-malonyltransferase
   3,4-Dichloroaniline + Malonyl-CoA ⇌ N-(3,4-Dichlorophenyl)-malonamate + CoA  (cytosol)
   Genes: EC3006_RS15260 or WP_000187921.1

12. Dichloromethane chloride-lyase (chloride-hydrolysing)
   Dichloromethane + H2O ⇌ 2 Hydrochloric Acid + formaldehyde  (cytosol)
   Genes: EC3006_RS07080 or WP_000281677.1 or EC3006_RS03345

13. formaldehyde:NAD+ oxidoreductase (mycothiol-formylating)
   formaldehyde + Mycothiol + NAD+ ⇌ H+ + NADH + S-Formylmycothiol  (cytosol)
   Genes: WP_000799956.1 or EC3006_RS05250

14. 5,6-dihydro-5-fluorouracil amidohydrolase
   5,6-Dihydro-5-fluorouracil + H2O ⇌ alpha-Fluoro-beta-ureidopropionic acid + H+  (cytosol)
   Genes: EC3006_RS01770

15. 5-deoxy-5-fluorocytidine aminohydrolase
   5-Deoxy-5-fluorocytidine + H2O + H+ ⇌ 5-Deoxy-5-fluorouridine + Ammonium  (cytosol)
   Genes: EC3006_RS20310

16. N-Formimino-L-aspartate iminohydrolase
   H2O + N-Formimino-L-aspartate ⇌ N-Formyl-L-aspartate + Ammonium  (cytosol)
   Genes: EC3006_RS20370

17. ATP:5-fluorodeoxyuridine 5-phosphotransferase
   5-Fluorodeoxyuridine + ATP ⇌ 5-Fluorodeoxyuridine monophosphate + ADP  (cytosol)
   Genes: WP_001173673.1

18. ATP:5-fluorouridine 5-phosphotransferase
   5-Fluorouridine + ATP ⇌ 5-Fluorouridine monophosphate + ADP  (cytosol)
   Genes: WP_000808388.1 or EC3006_RS08170

19. 5-fluorouridine monophosphate:diphosphate phospho-alpha-D-ribosyl-transferase
   5-Fluorouracil + H+ + 5-Phospho-alpha-D-ribose 1-diphosphate ⇌ 5-Fluorouridine monophosphate + Diphosphate  (cytosol)
   Genes: WP_000334220.1 or EC3006_RS10790

20. ATP:guanidinoethyyl-methyl-phosphate phosphotransferase
   ATP + Guanidinoethyl methyl phosphate ⇌ ADP + H+ + N-Phosphoguanidinoethyl methyl phosphate  (cytosol)
   Genes: WP_000529576.1 or EC3006_RS09540

21. 4-Hydroxybenzoylformate carboxy-lyase
   4-Hydroxybenzoylformate + H+ ⇌ 4-Hydroxybenzaldehyde (iJN746) + CO2  (cytosol)
   Genes: EC3006_RS13645

22. Trichloroethanol:NAD+ Oxidoreductase, EC 1.1.1.1
   Chloral Hydrate + H+ + NADH → Trichloroethanol + H2O + NAD+  (cytosol)
   Genes: EC3006_RS01220 or EC3006_RS15185 or EC3006_RS04395 or WP_000737345.1 or WP_000700809.1 or EC3006_RS16170 or WP_001058802.1

23. 4-Hydroxymethylsalicylaldehyde: NAD+ Oxidoreductase
   2-Hydroxy-4-hydroxymethyl-benzaldehyde + H2O + NAD+ ⇌ 4-Hydroxymethylsalicylate + 2 H+ + NADH  (cytosol)
   Genes: WP_000799956.1 or EC3006_RS05250

24. 1-Hydroxy-2-naphthaldehyde: NAD+ Oxidoreductase
   1-Hydroxy-2-naphthaldehyde + H2O + NAD+ ⇌ 1-Hydroxy-2-naphthoate + 2 H+ + NADH  (cytosol)
   Genes: WP_000799956.1 or EC3006_RS05250

25. 2-hydroxy-6-oxocyclohexane-1-carbonyl-CoA hydrolase (decyclizing)
   6-Oxo-2-hydroxycyclohexane-1-carboxyl-CoA + H2O ⇌ 3-Hydroxypimelyl-CoA + H+  (cytosol)
   Genes: EC3006_RS11540 or EC3006_RS21090

26. 4-hydroxy-5-phenyltetrahydro-1,3-oxazin-2-one:NAD+ oxidoreductase
   4-Hydroxy-5-phenyltetrahydro-1,3-oxazin-2-one + NAD+ ⇌ 5-Phenyl-1,3-oxazinane-2,4-dione + H+ + NADH  (cytosol)
   Genes: EC3006_RS16170 or WP_001058802.1 or WP_000700809.1 or WP_000737345.1 or EC3006_RS15185 or EC3006_RS01220 or EC3006_RS04395

27. 3-Isopropylbut-3-enoyl-CoA thioesterase
   3-Isopropylbut-3-enoyl-CoA + H2O ⇌ 3-Isopropylbut-3-enoic acid + CoA + 2 H+  (cytosol)
   Genes: EC3006_RS21090 or EC3006_RS11540

28. 2-Ketocyclohexane-1-carboxyl-CoA Hydrolase
   2-Oxocyclohexane-1-carbonyl-CoA + H2O ⇌ 2 H+ + Pimeloyl-CoA  (cytosol)
   Genes: EC3006_RS11540 or EC3006_RS21090

29. ATP:5-methyldeoxycytidine-5-phosphate phosphotransferase
   ATP + Deoxy-5-methylcytidylate ⇌ 5-Methyldeoxycytidine diphosphate + ADP  (cytosol)
   Genes: WP_000224573.1

30. 3-Methylsalicylaldehyde: NAD+ Oxidoreductase
   H2O + 2-Hydroxy-3-methylbenzaldehyde + NAD+ ⇌ 3-Methylsalicylate + 2 H+ + NADH  (cytosol)
   Genes: WP_000799956.1 or EC3006_RS05250

31. 1-Naphthaldehyde: NAD+ Oxidoreductase
   1-Naphthaldehyde + H2O + NAD+ ⇌ alpha-Naphthoic acid + 2 H+ + NADH  (cytosol)
   Genes: EC3006_RS05250 or WP_000799956.1

32. 2-Naphthaldehyde: NAD+ Oxidoreductase
   2-Naphthaldehyde + H2O + NAD+ ⇌ beta-Naphthoic acid + 2 H+ + NADH  (cytosol)
   Genes: EC3006_RS05250 or WP_000799956.1

33. Penicillin hydrolase
   H2O + Penicillin ⇌ H+ + Penicilloic acid  (cytosol)
   Genes: EC3006_RS01770

34. Penicillin G Hydrolase
   H2O + Penicillin G → Benzylpenicilloic acid + H+  (cytosol)
   Genes: EC3006_RS01770

35. 2-phenyl-1,3-propanediol monocarbamate:NAD+ oxidoreductase
   2-Phenyl-1,3-propanediol monocarbamate + NAD+ ⇌ 3-Carbamoyl-2-phenylpropionaldehyde + H+ + NADH  (cytosol)
   Genes: EC3006_RS01220 or EC3006_RS15185 or EC3006_RS04395 or WP_000737345.1 or EC3006_RS16170 or WP_001058802.1 or WP_000700809.1

36. trans-3-Chloro-2-propene-1-ol:NAD+ oxidoreductase
   NAD+ + trans-3-Chloro-2-propene-1-ol ⇌ H+ + NADH + trans-3-Chloroallyl aldehyde  (cytosol)
   Genes: WP_000737345.1 or EC3006_RS04395 or EC3006_RS01220 or EC3006_RS15185 or EC3006_RS16170 or WP_001058802.1 or WP_000700809.1

37. 6-thioinosine 5-monophosphate:NAD+ oxidoreductase
   6-Thioinosine 5-monophosphate + H2O + NAD+ ⇌ 6-Thioxanthine 5-monophosphate + H+ + NADH  (cytosol)
   Genes: WP_001299507.1

38. ATP:viomycin O-phosphotransferase
   ATP + Viomycin ⇌ ADP + H+ + O-Phosphoviomycin  (cytosol)
   Genes: EC3006_RS02250 or WP_000002907.1

Genes: EC3006_RS10095, WP_001283503.1, EC3006_RS15185, EC3006_RS01220, EC3006_RS04395, WP_000737345.1, WP_001058802.1, EC3006_RS16170, WP_000700809.1, EC3006_RS05250, WP_000799956.1, WP_001094499.1, EC3006_RS09175, EC3006_RS11735, WP_000616238.1, EC3006_RS11740, WP_072134234.1, WP_001326774.1, EC3006_RS15260, WP_000187921.1, EC3006_RS07080, WP_000281677.1, EC3006_RS03345, EC3006_RS01770, EC3006_RS20310, EC3006_RS20370, WP_001173673.1, WP_000808388.1, EC3006_RS08170, WP_000334220.1, EC3006_RS10790, WP_000529576.1, EC3006_RS09540, EC3006_RS13645, EC3006_RS21105, WP_001013499.1, EC3006_RS11540, EC3006_RS21090, WP_000224573.1, WP_001299507.1, EC3006_RS02250, WP_000002907.1